# Arginine biosynthesis - Bacillus thuringiensis YBT-1518
KEGG pathway bthu00220
Organism: Bacillus thuringiensis YBT-1518 (Prokaryotes > Bacteria > Bacilli > Bacillus)
Derived from the reference map by orthology, which does not show that the pathway is active here.
Class: Metabolism > Amino acid metabolism

[Ornithine biosynthesis, glutamate => ornithine (module M00028, complete in this genome)]
Step 1: L-Glutamate => N-Acetyl-L-glutamate. Acetyl-CoA + L-Glutamate <=> CoA + N-Acetyl-L-glutamate (R00259, EC 2.3.1.1). Catalysed by amino-acid N-acetyltransferase: YBT1518_05160; glutamate N-acetyltransferase / amino-acid N-acetyltransferase: argJ (YBT1518_22845).
Step 2: N-Acetyl-L-glutamate => N-Acetyl-L-glutamate 5-phosphate. ATP + N-Acetyl-L-glutamate <=> ADP + N-Acetyl-L-glutamate 5-phosphate (R02649, EC 2.7.2.8). Catalysed by acetylglutamate kinase: YBT1518_22840.
Step 3: N-Acetyl-L-glutamate 5-phosphate => N-Acetyl-L-glutamate 5-semialdehyde. N-Acetyl-L-glutamate 5-semialdehyde + Orthophosphate + NADP+ <=> N-Acetyl-L-glutamate 5-phosphate + NADPH + H+ (R03443, EC 1.2.1.38). Catalysed by N-acetyl-gamma-glutamyl-phosphate reductase: argC (YBT1518_22850).
Step 4: N-Acetyl-L-glutamate 5-semialdehyde => N-Acetylornithine. N-Acetylornithine + 2-Oxoglutarate <=> N-Acetyl-L-glutamate 5-semialdehyde + L-Glutamate (R02283, EC 2.6.1.11). Catalysed by acetylornithine/N-succinyldiaminopimelate aminotransferase: YBT1518_16580, argD (YBT1518_22835).
Step 5: N-Acetylornithine => L-Ornithine. N-Acetylornithine + H2O <=> Acetate + L-Ornithine (R00669, EC 3.5.1.16). Catalysed by acetylornithine deacetylase: YBT1518_12475. Alternatively: N-Acetylornithine + L-Glutamate <=> L-Ornithine + N-Acetyl-L-glutamate (R02282, EC 2.3.1.35). Catalysed by glutamate N-acetyltransferase / amino-acid N-acetyltransferase: argJ.

[Arginine biosynthesis, ornithine => arginine (module M00844, complete in this genome)]
Step 1: Carbamoyl phosphate + L-Ornithine => L-Citrulline. Carbamoyl phosphate + L-Ornithine <=> Orthophosphate + L-Citrulline (R01398, EC 2.1.3.3). Catalysed by ornithine carbamoyltransferase: YBT1518_02275, YBT1518_22830.
Step 2: L-Citrulline + L-Aspartate => N-(L-Arginino)succinate. ATP + L-Citrulline + L-Aspartate <=> AMP + Diphosphate + N-(L-Arginino)succinate (R01954, EC 6.3.4.5). Catalysed by argininosuccinate synthase: YBT1518_25585.
Step 3: N-(L-Arginino)succinate => L-Arginine + Fumarate. N-(L-Arginino)succinate <=> Fumarate + L-Arginine (R01086, EC 4.3.2.1). Catalysed by argininosuccinate lyase: YBT1518_19470, YBT1518_25580.

[Ornithine-ammonia cycle (module M00978, partly present)]
Step 1: Ammonia => L-Glutamine. ATP + L-Glutamate + Ammonia <=> ADP + Orthophosphate + L-Glutamine (R00253, EC 6.3.1.2). Catalysed by glutamine synthetase: YBT1518_20330.
Step 2: L-Glutamine => Carbamoyl phosphate. 2 ATP + L-Glutamine + HCO3- + H2O <=> 2 ADP + Orthophosphate + L-Glutamate + Carbamoyl phosphate (R00575, EC 6.3.5.5). Catalysed by carbamoyl-phosphate synthase large subunit: carB (YBT1518_21305); carbamoyl-phosphate synthase small subunit: YBT1518_21310.
Step 3: Carbamoyl phosphate => L-Citrulline. Reaction R01398 (YBT1518_02275, YBT1518_22830), as in step 1 of module M00844.
Step 4: L-Citrulline => N-(L-Arginino)succinate. Reaction R01954 (YBT1518_25585), as in step 2 of module M00844.
Step 5: N-(L-Arginino)succinate => L-Arginine. Reaction R01086 (YBT1518_19470, YBT1518_25580), as in step 3 of module M00844.
Step 6: L-Arginine => CO2 + Ammonia. Reaction R13308. No gene is listed for this step.

[Further reactions]
N-Acetyl-L-citrulline => L-Citrulline. N-Acetyl-L-citrulline + H2O <=> Acetate + L-Citrulline (R09107, EC 3.5.1.16). Catalysed by acetylornithine deacetylase: YBT1518_12475.
L-Arginine => L-Ornithine + Urea. L-Arginine + H2O <=> L-Ornithine + Urea (R00551, EC 3.5.3.1). Catalysed by arginase: YBT1518_00755.
L-Glutamate <=> Ammonia. L-Glutamate + NAD+ + H2O <=> 2-Oxoglutarate + Ammonia + NADH + H+ (R00243, EC 1.4.1.2). Catalysed by glutamate dehydrogenase: YBT1518_08475.
L-Arginine <=> L-Citrulline. L-Arginine + H2O <=> L-Citrulline + Ammonia (R00552, EC 3.5.3.6). Catalysed by arginine deiminase: YBT1518_02270.
L-Arginine <=> L-Citrulline. 2 L-Arginine + 3 Reduced flavodoxin + 4 Oxygen <=> 2 L-Citrulline + 2 Nitric oxide + 3 Oxidized flavodoxin + 4 H2O (R11711, EC 1.14.14.47). Catalysed by nitric-oxide synthase, bacterial: YBT1518_30590.
L-Glutamine => Ammonia. L-Glutamine + H2O <=> L-Glutamate + Ammonia (R00256, EC 3.5.1.2, 6.3.5.5). Catalysed by glutaminase: YBT1518_02665, YBT1518_13590; carbamoyl-phosphate synthase large subunit: carB; carbamoyl-phosphate synthase small subunit: YBT1518_21310; phosphoribosylformylglycinamidine synthase subunit PurQ / glutaminase: YBT1518_01615.
2-Oxoglutarate => L-Glutamate. L-Aspartate + 2-Oxoglutarate <=> Oxaloacetate + L-Glutamate (R00355, EC 2.6.1.1). Catalysed by aspartate aminotransferase: YBT1518_08760.

[Modules complete in this genome]
Ornithine biosynthesis, glutamate => ornithine (M00028)
Arginine biosynthesis, ornithine => arginine (M00844)
